One subsystem of Escherichia_coli_O157:H7_str._Sakai_Metacyc (JunGeng/Microbiota-D3), a genome-scale metabolic model of Escherichia coli O157:H7 str. Sakai: 4 reactions and 4 genes.

reaction | equation | compartment | EC | gene rule | PMID
sulfoquinovose isomerase | 6-sulfo-D-quinovose => 6-deoxy-6-sulfo-D-fructose | system | 5.3.1.31 | yihS [NP_312830.1] | 24463506
6-deoxy-6-sulfofructose kinase | ATP + 6-deoxy-6-sulfo-D-fructose => ADP + 6-deoxy-6-sulfo-D-fructose 1-phosphate + H+ | system | 2.7.1.184 | yihV [NP_312833.2] | 24463506
6-deoxy-6-sulfofructose-1-phosphate aldolase | 6-deoxy-6-sulfo-D-fructose 1-phosphate => 2-Hydroxy-3-oxopropane-1-sulfonate + glycerone phosphate | system | 4.1.2.57 | yihT [NP_312831.1] | 24463506
3-sulfolactaldehyde reductase | 2-Hydroxy-3-oxopropane-1-sulfonate + NADH + H+ => 2,3-Dihydroxypropane-1-sulfonate + NAD+ | system | 1.1.1.373 | yihU [NP_312832.1] | -

Genes: yihU, yihT, yihV, yihS

Subsystem: sulfoquinovose degradation I